Sterol Biosynthesis in an organism or community that the file does not name
Subsystem of SRR9220376.asm1 (Gibbons-Lab/2021_microbiome_course_data), a genome-scale metabolic model of an organism or community that the file does not name. It holds 4 reactions and 1 gene.
The model file names no subsystems; reactions are grouped by the subsystem or pathway that their identifiers have in BiGG, VMH, KEGG or MetaCyc, so a group may be only a fragment of its pathway.

1. Hydroxymethylglutaryl CoA reductase (HMGCOAR), EC 1.1.1.34
   Coenzyme A + R Mevalonate + 2 Nicotinamide adenine dinucleotide phosphate ⇌ 2 H+ + Hydroxymethylglutaryl CoA + 2 Nicotinamide adenine dinucleotide phosphate - reduced  (cytosol)
   MetaNetX MNXR100659

2. Mevalonate kinase  atp (MEVK1), EC 2.7.1.36
   ATP + R Mevalonate → R 5 Phosphomevalonate + ADP + H+  (cytosol)
   Genes: k141_8_34
   Rhea 17065, 17066; KEGG R02245; MetaNetX MNXR101495

3. Phosphomevalonate kinase (PMEVK), EC 2.7.4.2
   R 5 Phosphomevalonate + ATP → R 5 Diphosphomevalonate + ADP  (cytosol)
   Rhea 16341, 16342; KEGG R03245; MetaNetX MNXR103043

4. Diphosphomevalonate decarboxylase (DPMVD), EC 4.1.1.33
   R 5 Diphosphomevalonate + ATP → ADP + CO2 + Isopentenyl diphosphate + Phosphate  (cytosol)
   Rhea 23732, 23733; KEGG R01121; MetaNetX MNXR97776